One subsystem of 1019.50 (emmamglass/PATHGENN), a genome-scale metabolic model of Capnocytophaga sputigena: 3 reactions and 4 genes.
The model file names no subsystems; reactions are grouped by the subsystem or pathway that their identifiers have in BiGG, VMH, KEGG or MetaCyc, so a group may be only a fragment of its pathway.
The model names genes by KEGG entries, such as cspu:CGC55_10020. These are probably homologs, not this organism's own genes.

reaction | equation | compartment | EC | gene rule | PMID
L-Histidine Ammonia-Lyase (Urocanate-Forming) | L-Histidine → Urocanate + NH3 | cytosol | 4.3.1.3 | cspu:CGC55_10020 or cspu:CGC55_07425 | -
GLUTAMIDOTRANS-RXN | phosphoribulosylformimino-AICAR-phosphate + L-Glutamine → D-erythro-imidazol-glycerol-phosphate + AICAR + L-Glutamate + H+ | cytosol | 2.4.2.-, 4.1.3.-, 4.3.2.10 | rsy:RSUY_05230 | -
N-Formimino-L-glutamate formiminohydrolase | Formamide + L-Glutamate → N-Formimino-L-glutamate + H2O | cytosol | 3.5.3.8 | fbe:FF125_04955 | -

Subsystem: Histidine metabolism